One subsystem of 2702.172 (emmamglass/bacterialvaginosis_interactions), a genome-scale metabolic model of Gardnerella vaginalis: 10 reactions and 18 genes.
The model file names no subsystems; reactions are grouped by the subsystem or pathway that their identifiers have in BiGG, VMH, KEGG or MetaCyc, so a group may be only a fragment of its pathway.
Identifiers like gvg:HMPREF0421_20150 are KEGG genes, often of other species, which seem to stand in for this genome's matching genes.

1. 1,4-alpha-D-Glucan:orthophosphate alpha-D-glucosyltransferase, EC 2.4.1.1
   Glucose-1-phosphate + Amylose ⇌ Starch + Phosphate  (cytosol)
   Genes: gvg:HMPREF0421_20150 or gvg:HMPREF0421_21288 or gvh:HMPREF9231_0120 or gvh:HMPREF9231_1311 or gvg:HMPREF0421_21227

2. Isomaltose 6-alpha-D-glucanohydrolase, EC 3.2.1.10
   Brachiose + H2O ⇌ beta-D-Glucose + ALPHA-D-GLUCOSE  (cytosol)
   Genes: gvh:HMPREF9231_0082

3. Cellobiose Glucohydrolase, EC 3.2.1.21
   CELB + H2O ⇌ 2 beta-D-Glucose  (cytosol)
   Genes: noa:BKM31_32915 or now:GBF35_11770

4. maltose glucohydrolase, EC 3.2.1.20
   Maltose + H2O ⇌ 2 ALPHA-D-GLUCOSE  (cytosol)
   Genes: bfr:BF1397 or gwc:GWCH70_0704 or ane:AN27039_2097 or bpsc:BBPC_1736

5. R06088, EC 3.2.1.20, 3.2.1.26, 3.2.1.48
   H2O + Sucrose ⇌ FRUCTOSE + ALPHA-D-GLUCOSE  (cytosol)
   Genes: bfr:BF1397 or gwc:GWCH70_0704 or ane:AN27039_2097 or bpsc:BBPC_1736

6. Maltose:phosphate 1-beta-D-glucosyltransferase, EC 2.4.1.8
   beta-D-Glucose 1-phosphate + ALPHA-D-GLUCOSE → Phosphate + Maltose  (cytosol)
   Genes: cale:FDN13_04460

7. Maltose alpha-D-glucosylmutase, EC 5.4.99.16
   Maltose ⇌ TRHL  (cytosol)
   Genes: gvh:HMPREF9231_1307

8. Hexokinase, EC 2.7.1.1, 2.7.1.4
   ATP + FRUCTOSE ⇌ ADP + H+ + 6-O-phosphonato-beta-D-fructofuranose  (cytosol)
   Genes: gvh:HMPREF9231_0350

9. beta-D-Glucose 1-phosphate 1,6-phosphomutase, EC 5.4.2.6
   beta-D-Glucose 1-phosphate ⇌ beta-D-Glucose 6-phosphate  (cytosol)
   Genes: aarg:Aargi30884_05980 or gvg:HMPREF0421_21248 or mbu:Mbur_1556

10. D-Glucoside glucohydrolase, EC 3.2.1.21
   D-Glucoside + H2O ⇌ ROH + D-Glucose  (cytosol)
   Genes: noa:BKM31_32915 or now:GBF35_11770

Subsystem: Starch and sucrose metabolism